iAB_RBC_283 (z-haiman/iRBC_GEM): Fructose and mannose metabolism
Organism: an organism or community that the file does not name
4 reactions and 10 genes.
The model file names no subsystems; reactions are grouped by the subsystem or pathway that their identifiers have in BiGG, VMH, KEGG or MetaCyc, so a group may be only a fragment of its pathway.

1. D sorbitol reductase (SBTR), EC 1.1.1.72, 1.1.1.19, 1.1.1.21, 1.1.1.2
   D-Glucose + H+ + NADPH → NADP+ + D-Sorbitol  (cytosol)
   Genes: AKR1B1 or AKR7A2 or AKR1A1 or AKR1A1

2. D sorbitol dehydrogenase  D fructose producing (SBTD_D2), EC 1.1.1.14, 1.1.1.15
   NAD+ + D-Sorbitol → D-Fructose + H+ + NADH  (cytosol)
   Genes: SORD

3. Fructose 2 6 bisphosphate 2 phosphatase (FBP26), EC 3.1.3.46
   D Fructose 2 6 bisphosphate + H2O → D-Fructose 6-phosphate + Phosphate  (cytosol)
   Genes: FBP1 or PFKFB1 or PFKFB2 or PFKFB3 or PFKFB4 or FBP2

4. 6 phosphofructo 2 kinase (PFK26), EC 2.7.1.105
   ATP + D-Fructose 6-phosphate → ADP + D Fructose 2 6 bisphosphate + H+  (cytosol)
   Genes: PFKFB1 or PFKFB2 or PFKFB3 or PFKFB4